AGORA2 Staphylococcus aureus O11: Pyrimidine catabolism
Organism: Staphylococcus aureus O11
10 reactions and 4 genes.

- dCMP + H2O + H+ <=> dUMP + Ammonium in the cytosol. DCMP Deaminase (EC 3.5.4.12), encoded by SaO11_01454. Rhea 22927; KEGG R01663; MetaNetX MNXR97185.
- dUMP + H2O => Deoxyuridine + phosphate in the cytosol. 5-Nucleotidase (dUMP) (EC 3.1.3.5, 3.1.3.89), encoded by SaO11_00039. Rhea 29358; KEGG R02102; MetaNetX MNXR102028.
- H2O + UMP => phosphate + Uridine in the cytosol. 5-Nucleotidase (UMP) (EC 3.1.3.5), encoded by SaO11_00039. Rhea 29362; KEGG R00963; MetaNetX MNXR102032.
- phosphate + Uridine <=> alpha-D-Ribose 1-phosphate + uracil in the cytosol. Pyrimidine-Nucleoside Phosphorylase (Uracil) (EC 2.4.2.2, 2.4.2.3), encoded by SaO11_01944. Rhea 24391; KEGG R01876; MetaNetX MNXR103377.
- cytosine + alpha-D-Ribose 1-phosphate <=> Cytidine + phosphate in the cytosol. pyrimidine nucleoside phosphorylase cytosine (EC 2.4.2.2), encoded by SaO11_01944. MetaNetX MNXR4547.
- Cytidine + H2O + H+ => Ammonium + Uridine in the cytosol. Cytidine Deaminase (EC 3.5.4.5), encoded by SaO11_01434. Rhea 16072; KEGG R01878; MetaNetX MNXR97039.
- dCMP + H2O => Deoxycytidine + phosphate in the cytosol. 5-Nucleotidase (dCMP) (EC 3.1.3.5, 3.1.3.89), encoded by SaO11_00039. Rhea 29366; KEGG R01664; MetaNetX MNXR102033.
- Deoxycytidine + H2O + H+ => Deoxyuridine + Ammonium in the cytosol. Deoxycytidine Deaminase (EC 3.5.4.5), encoded by SaO11_01434. Rhea 13436; KEGG R02485; MetaNetX MNXR97207.
- CMP + H2O => Cytidine + phosphate in the cytosol. 5-Nucleotidase (CMP) (EC 3.1.3.5, 3.1.3.91), encoded by SaO11_00039. Rhea 29370; KEGG R00511; MetaNetX MNXR102034.
- dTMP + H2O => phosphate + Thymidine in the cytosol. 5-Nucleotidase (dTMP) (EC 3.1.3.35, 3.1.3.5, 3.1.3.89), encoded by SaO11_00039. Rhea 11083; KEGG R01569; MetaNetX MNXR102035.

Genes: SaO11_01434, SaO11_01454, SaO11_00039, SaO11_01944